One subsystem of miBC2022_Adlercreutzia_agrestimuris_DSM109821-draft (thh32/MiMiC2), a genome-scale metabolic model of an organism or community that the file does not name: 3 reactions and 2 genes.

1. L-Arginine:glycine amidinotransferase, EC 2.1.4.1, 2.6.2.1
   Glycine + L-Arginine <=> Ornithine + Glycocyamine  (cytosol)
   Genes: NODE_1_length_816679_cov_539.332728_659175_659972 or NODE_2_length_567955_cov_523.335866_464047_463250

2. L-Arginine:4-aminobutanoate amidinotransferase, EC 2.1.4.1, 2.6.2.1
   L-Arginine + GABA <=> Ornithine + 4-Guanidinobutanoate  (cytosol)
   Genes: NODE_1_length_816679_cov_539.332728_659175_659972 or NODE_2_length_567955_cov_523.335866_464047_463250

3. L-arginine:taurine amidinotransferase, EC 2.1.4.1, 2.6.2.1
   L-Arginine + Taurine <=> Ornithine + Taurocyamine  (cytosol)
   Genes: NODE_1_length_816679_cov_539.332728_659175_659972 or NODE_2_length_567955_cov_523.335866_464047_463250

Subsystem: cylindrospermopsin biosynthesis